One subsystem of AGORA2 Escherichia coli DEC3E, a genome-scale metabolic model of Escherichia coli DEC3E, version 2.01: 24 reactions and 36 genes.

reaction | equation | compartment | EC | gene rule | PMID
aconitase (half-reaction A, Citrate hydro-lyase) | Citrate <=> cis-Aconitate + H2O | cytosol | 4.2.1.3 | BC54_RS24015 or (BC54_RS15130 and BC54_RS15130) | -
aconitase (half-reaction B, Isocitrate hydro-lyase) | cis-Aconitate + H2O <=> Isocitrate | cytosol | 4.2.1.3 | BC54_RS24015 or (BC54_RS15130 and BC54_RS15130) | -
isocitrate dehydrogenase NAD irreversible | Isocitrate + NAD+ => 2-Oxoglutarate + CO2 + NADH | cytosol | - | - | -
2-oxoglutarate dehydrogenase | 2-Oxoglutarate + H+ + Thiamine diphosphate => 3-Carboxy-1-hydroxypropyl-ThPP + CO2 | cytosol | 1.2.4.2 | 868147.3.236_13.peg or 868147.3.919_11.peg or 868147.3.920_12.peg | -
3-Carboxy-1-hydroxypropyl-ThPP:lipoamide | 3-Carboxy-1-hydroxypropyl-ThPP + lipoamide <=> S-Succinyldihydrolipoamide + Thiamine diphosphate | cytosol | 1.2.4.2 | 868147.3.236_13.peg or 868147.3.919_11.peg or 868147.3.920_12.peg | -
Isocitrate Dehydrogenase (NADP) | Isocitrate + NADP+ => 2-Oxoglutarate + CO2 + NADPH | cytosol | 1.1.1.42 | 868147.3.1737_7.peg | -
Isocitrate lyase | Isocitrate => glyoxylate + Succinate | cytosol | 4.1.3.1 | 868147.3.1382_41.peg | -
succinate dehydrogenase | FAD + Succinate => FADH2 + Fumarate | cytosol | - | - | -
fumarate reductase | Fumarate + Menaquinol 8 => Menaquinone 8 + Succinate | cytosol | 1.3.99.1 | 868147.3.5356_26.peg or 868147.3.5357_24.peg | -
succinate dehydrogenase (irreversible) (menaquinone8) | Menaquinone 8 + Succinate => Fumarate + Menaquinol 8 | cytosol | - | 868147.3.914_29.peg or 868147.3.915_33.peg | -
fumarate reductase | 2-Demethylmenaquinol 8 + Fumarate => 2-Demethylmenaquinone 8 + Succinate | cytosol | 1.3.99.1 | 868147.3.5356_26.peg or 868147.3.5357_24.peg | -
succinate dehydrogenase (irreversible) | Ubiquinone-8 + Succinate => Fumarate + Ubiquinol-8 | cytosol | 1.3.5.2 | 868147.3.914_29.peg or 868147.3.915_33.peg | -
fumarate reductase | Fumarate + Ubiquinol-8 => Ubiquinone-8 + Succinate | cytosol | 1.3.99.1 | - | -
succinyl-CoA synthetase (ADP-forming) | ATP + CoA + Succinate <=> ADP + phosphate + Succinyl-CoA | cytosol | 6.2.1.5 | 868147.3.921_21.peg or 868147.3.922_20.peg | -
succinyl-CoA:enzyme N6-(dihydrolipoyl)lysine S-succinyltransferase, irreversible | dihydrolipoamide + Succinyl-CoA => S-Succinyldihydrolipoamide + CoA | cytosol | - | 868147.3.236_13.peg or 868147.3.919_11.peg or 868147.3.920_12.peg | -
Fumarase | Fumarate + H2O <=> L-malate | cytosol | 4.2.1.2 | 868147.3.2393_36.peg or 868147.3.2394_34.peg or 868147.3.5324_35.peg or 868147.3.5343_36.peg or 868147.3.926_37.peg | -
(S)-Malate:FAD oxidoreductase, irreversible | FAD + L-malate => FADH2 + Oxaloacetate | cytosol | - | BC54_RS10835 or WP_000758066.1 | -
Malate Dehydrogenase | L-malate + NAD+ <=> H+ + NADH + Oxaloacetate | cytosol | 1.1.1.299, 1.1.1.37 | 868147.3.4410_38.peg | -
ITP oxaloacetate carboxy lyase adding ITP phosphoenolpyruvate forming, irreversible | ITP(3-) + Oxaloacetate => CO2 + IDP(3-) + Phosphoenolpyruvate | cytosol | - | BC54_RS03915 | -
Oxaloacetate synthase, reversible | Citrate + CoA + H+ <=> Acetyl-CoA + H2O + Oxaloacetate | cytosol | 2.3.3.1, 2.3.3.3, 4.1.3.7 | 868147.3.911.peg | -
phosphoenolpyruvate carboxykinase | ATP + Oxaloacetate => ADP + CO2 + Phosphoenolpyruvate | cytosol | 4.1.1.49 | BC54_RS05270 | -
malic enzyme (NAD) | L-malate + NAD+ => CO2 + NADH + Pyruvate | cytosol | 1.1.1.38 | BC54_RS15890 or WP_000433455.1 | -
Citrate Lyase | Citrate => Acetate + Oxaloacetate | cytosol | 4.1.3.6 | BC54_RS21505 or BC54_RS21510 or BC54_RS21500 | -
succinate dehyrdogenase | FADH2 + Ubiquinone-8 <=> FAD + Ubiquinol-8 | cytosol | 1.3.99.1 | ((BC54_RS01360 or BC54_RS21040 or WP_000775540.1) and (BC54_RS01365 or BC54_RS21035)) or BC54_RS0125580 or BC54_RS21045 | -

Genes: 868147.3.236_13.peg, 868147.3.919_11.peg, 868147.3.920_12.peg, BC54_RS24015, BC54_RS15130, BC54_RS21505, BC54_RS21510, BC54_RS21500, 868147.3.5356_26.peg, 868147.3.5357_24.peg, 868147.3.2393_36.peg, 868147.3.2394_34.peg, 868147.3.5324_35.peg, 868147.3.5343_36.peg, 868147.3.926_37.peg, 868147.3.1737_7.peg, 868147.3.1382_41.peg, BC54_RS10835, WP_000758066.1, 868147.3.4410_38.peg, BC54_RS15890, WP_000433455.1, BC54_RS03915, 868147.3.911.peg, BC54_RS05270, BC54_RS01360, BC54_RS21040, WP_000775540.1, BC54_RS01365, BC54_RS21035, BC54_RS0125580, BC54_RS21045, 868147.3.914_29.peg, 868147.3.915_33.peg, 868147.3.921_21.peg, 868147.3.922_20.peg

Subsystem: Citric acid cycle